Ascorbate and aldarate metabolism in Escherichia coli KTE134
Subsystem of AGORA2 Escherichia coli KTE134, a genome-scale metabolic model of Escherichia coli KTE134, version 2.01. It holds 8 reactions and 11 genes.

- 2-Dehydro-3-deoxy-L-pentonate -> 2,5-Dioxopentanoate + Water in the cytosol. 2-Dehydro-3-deoxy-L-arabinonate hydro-lyase (EC 4.2.1.43), encoded by A1YK_RS03740 or WP_000048190.1.
- L-ascorbate-6-phosphate + Water -> 3-keto-L-gulonate-6-phosphate + proton in the cytosol. L-ascorbate 6-phosphate lactonase (EC 3.1.1.-), encoded by A1YK_RS23535.
- D-Galactarate -> 5-Dehydro-4-deoxy-D-glucarate + Water in the cytosol. galactarate dehydratase (EC 4.2.1.42), encoded by A1YK_RS18145 or (A1YK_RS03680 or WP_000699407.1).
- 5-Dehydro-4-deoxy-D-glucarate -> 2-Hydroxy-3-oxopropanoate + Pyruvate in the cytosol. 5-dehydro-4-deoxyglucarate aldolase (EC 4.1.2.20), encoded by A1YK_RS18135.
- 2-Hydroxy-3-oxopropanoate + Pyruvate <-> 2-Dehydro-3-deoxy-D-glucarate in the cytosol. 2-dehydro-3-deoxyglucarate aldolase (EC 4.1.2.20), encoded by A1YK_RS18135.
- D-glucarate(2-) -> 5-Dehydro-4-deoxy-D-glucarate + Water in the cytosol. glucarate dehydratase (EC 4.2.1.40), encoded by WP_000098243.1 or A1YK_RS15920 or WP_000211753.1.
- D-glucarate(2-) -> 2-Dehydro-3-deoxy-D-glucarate + Water in the cytosol. D-glucarate hydro-lyase (EC 4.2.1.40), encoded by WP_000098243.1 or A1YK_RS15920 or WP_000211753.1.
- L-gulono-1,4-lactone + Water <-> L-gulonate + proton in the cytosol. L-Gulono-1,4-lactone lactonohydrolase, encoded by WP_000635534.1.